MD1_refined (SystemsBioinformatics/pub-data): Glycine, Serine and threonine metabolism
Organism: Pseudomonas putida KT2440
23 reactions and 42 genes.

1. Choline transport via proton symport (periplasm)
   Choline [periplasm] + H+ [periplasm] => Choline [cytosol] + H+ [cytosol]
   Genes: PP_5061

2. Choline dehydrogenase, EC 1.1.1.-, 1.1.1.1
   Choline + NAD+ => Betaine aldehyde + H+ + NADH  (cytosol)
   Genes: PP_5064

3. Betaine-aldehyde dehydrogenase, EC 1.2.1.8
   Betaine aldehyde + H2O + NAD+ => Glycine betaine + 2 H+ + NADH  (cytosol)
   Genes: PP_5063

4. Choline sulfate ABC transporter
   ATP [cytosol] + Choline sulfate [periplasm] + H2O [cytosol] => ADP [cytosol] + Choline sulfate [cytosol] + H+ [cytosol] + Phosphate [cytosol]
   Genes: ((PP_0871 or PP_0869) and PP_0870 and PP_0868) or (PP_0075 and PP_0076)

5. CHOLINE-SULFATASE-RXN, EC 3.1.6.6
   Choline sulfate + H2O => Choline + H+ + Sulfate  (cytosol)
   Genes: PP_0077

6. Hydroxypyruvate reductase (NADH), EC 1.1.1.26, 1.1.1.29, 1.1.1.81
   H+ + Hydroxypyruvate + NADH <=> (R)-Glycerate + NAD+  (cytosol)
   Genes: PP_0762

7. Glycerate kinase, EC 2.7.1.31
   ATP + (R)-Glycerate => 3-Phospho-D-glycerate + ADP + H+  (cytosol)
   Genes: PP_3178

8. Phosphoglycerate dehydrogenase, EC 1.1.1.95
   3-Phospho-D-glycerate + NAD+ <=> 3-Phosphohydroxypyruvate + H+ + NADH  (cytosol)
   Genes: PP_5155

9. Phosphoserine transaminase, EC 2.6.1.52
   3-Phosphohydroxypyruvate + L-Glutamate <=> 2-Oxoglutarate + O-Phospho-L-serine  (cytosol)
   Genes: PP_1768

10. DABAAT, EC 2.6.1.76
   L-2,4-Diaminobutanoate + 2-Oxoglutarate + 2 H+ <=> L-Aspartate 4-semialdehyde + L-Glutamate  (cytosol)
   Genes: PP_2800 or PP_4223

11. Phosphoserine phosphatase (L-serine), EC 3.1.3.3
   H2O + O-Phospho-L-serine => Phosphate + L-Serine  (cytosol)
   Genes: PP_4909

12. Glycine hydroxymethyltransferase, reversible, EC 2.1.2.1
   L-Serine + 5,6,7,8-Tetrahydrofolate <=> Glycine + H2O + 5,10-Methylenetetrahydrofolate  (cytosol)
   Genes: PP_0671 or PP_0322

13. Glycine Cleavage System, EC 1.4.4.2, 1.8.1.4, 2.1.2.10
   Glycine + NAD+ + 5,6,7,8-Tetrahydrofolate => CO2 + 5,10-Methylenetetrahydrofolate + NADH + Ammonium  (cytosol)
   Genes: (PP_0989 and PP_0988 and PP_4187 and PP_0986) or (PP_4187 and PP_5193 and PP_5192 and PP_5194)

14. Glycyl-tRNA synthetase, EC 6.1.1.14
   ATP + Glycine + TRNA(Gly) => AMP + Glycyl-tRNA(Gly) + Diphosphate  (cytosol)
   Genes: PP_0060 and PP_0061

15. Threonine aldolase, EC 4.1.2.48, 4.1.2.5
   L-Threonine <=> Acetaldehyde + Glycine  (cytosol)
   Genes: PP_0321

16. SER AL, EC 4.3.1.15, 4.3.1.17, 4.3.1.19
   L-Serine <=> H+ + Ammonia + Pyruvate  (cytosol)
   Genes: PP_5149 or PP_3446

17. L-serine deaminase, EC 4.3.1.15, 4.3.1.17, 4.3.1.19
   L-Serine <=> Ammonium + Pyruvate  (cytosol)
   Genes: PP_3144 or PP_0987 or PP_0297

18. Seryl-tRNA synthetase, EC 6.1.1.11
   ATP + L-Serine + TRNA(Ser) => AMP + Diphosphate + L-Seryl-tRNA(Ser)  (cytosol)
   Genes: PP_4000

19. Homoserine kinase, EC 2.7.1.39
   ATP + L-Homoserine => ADP + H+ + O-Phospho-L-homoserine  (cytosol)
   Genes: PP_0121

20. Threonine synthase, EC 4.2.3.1
   H2O + O-Phospho-L-homoserine => Phosphate + L-Threonine  (cytosol)
   Genes: PP_1471

21. L-threonine deaminase, EC 4.3.1.19
   L-Threonine => 2-Oxobutanoate + Ammonium  (cytosol)
   Genes: PP_5149 or PP_3446

22. Threonyl-tRNA synthetase, EC 6.1.1.3
   ATP + L-Threonine + TRNA(Thr) => AMP + Diphosphate + L-Threonyl-tRNA(Thr)  (cytosol)
   Genes: PP_2465

23. Sarcosine oxidase, EC 1.5.3.1
   H2O + O2 + Sarcosine => Formaldehyde + Glycine + Hydrogen peroxide  (cytosol)
   Genes: PP_0325 and PP_0324 and PP_0326 and PP_0323